Transport, extracellular in Yarrowia lipolytica
Subsystem of v4.1.2 (Halion1/dFBA-Y.lipo), a genome-scale metabolic model of Yarrowia lipolytica. It holds 7 reactions and 2 genes.

reaction | equation | compartment | EC | gene rule | PMID
y300001: decane transport e--c | decane [extracellular] ⇌ decane [cytoplasm] | several | - | YALI0B02544g or YALI0C20265g | -
y300002: hexadecane transport e--c | hexadecane [extracellular] ⇌ hexadecane [cytoplasm] | several | - | YALI0B02544g or YALI0C20265g | -
y300015: isocitrate transport | isocitrate [extracellular] ⇌ isocitrate [cytoplasm] | several | - | - | -
y300016: octadecenoate (n-C18:1) transport | linoleate [extracellular] ⇌ linoleate [cytoplasm] | several | - | - | -
y300021: dodecane transport e--c | dodecane [extracellular] ⇌ dodecane [cytoplasm] | several | - | YALI0B02544g or YALI0C20265g | -
y300041: erythritol transport extracellular | erythritol [cytoplasm] ⇌ erythritol [extracellular] | several | - | - | -
y300043: mannitol transport extracellular | D-mannitol [cytoplasm] ⇌ D-mannitol [extracellular] | several | - | - | -